StdEciJO1366 (JBEI/edd): genome-scale metabolic model of an organism or community that the file does not name
File StdEciJO1366.xml in the GitHub repository JBEI/edd.

The model has 2583 reactions, 1805 metabolites and 1 genes. Metabolites by compartment: cytosol 1039, periplasm 442, extracellular space 324.
The model file names no subsystems; reactions are grouped by the subsystem or pathway that their identifiers have in BiGG, VMH, KEGG or MetaCyc, so a group may be only a fragment of its pathway.

Subsystems (reactions, genes):
- Reactions with no subsystem: 336, 1
- Transport, Inner Membrane: 323, 1
- Transport, Outer Membrane Porin: 270, 1
- Glycerophospholipid metabolism: 248, 1
- Cofactor and Prosthetic Group Biosynthesis: 218, 1
- Alternate Carbon Metabolism: 194, 1
- Nucleotide Salvage Pathway: 139, 1
- Cell Envelope Biosynthesis: 134, 1
- Inorganic Ion Transport and Metabolism: 112, 1
- Lipopolysaccharide Biosynthesis / Recycling: 71, 1
- Oxidative Phosphorylation: 50, 1
- Transport, Outer Membrane: 45, 1
- Membrane Lipid Metabolism: 41, 1
- Arginine and proline metabolism: 40, 1
- Murein Recycling: 38, 1
- Purine and Pyrimidine Biosynthesis: 25, 1
- Tyrosine, Tryptophan, and Phenylalanine Metabolism: 23, 1
- tRNA charging: 22, 1
- Glycolysis / Gluconeogenesis: 22, 1
- Threonine and Lysine Metabolism: 17, 1
- Valine, leucine, and isoleucine metabolism: 16, 1
- Nitrogen metabolism: 15, 1
- Methionine Metabolism: 15, 1
- Murein Biosynthesis: 15, 1
- Citric Acid Cycle: 14, 1
- Glycine and Serine Metabolism: 14, 1
- Cysteine Metabolism: 12, 1
- Pentose phosphate pathway: 12, 1
- Pyruvate metabolism: 10, 1
- Histidine metabolism: 10, 1
- Methylglyoxal Metabolism: 9, 1
- Alanine and Aspartate Metabolism: 9, 1
- Folate Metabolism: 9, 1
- Anaplerotic Reactions: 8, 1
- Transport, periplasmatic: 7, 1
- Glutamate metabolism: 6, 1
- Transport: 5, 1
- Glyoxylate Metabolism: 4, 1
- Alternate Carbon: 2, 1
- Biomass and maintenance functions: 2, 1
- ROS Detoxification: 2, 1
- Exchange/demand reaction: 2, 1
- Respiration: 2, 1
- Glycine, serine, alanine, and threonine metabolism: 2, 1
- Benzoate degradation: 1, 1
- Glycine, serine and threonine metabolism: 1, 1
- Alternate Carbon and Nitrogen source, Amines and Polyamines Metabolism: 1, 1
- Other Amino Acid Metabolism: 1, 1
- Sulfite metabolism: 1, 1
- Iron uptake and metabolism: 1, 1
- Glutathione metabolism: 1, 1
- Butanoate metabolism: 1, 1
- Ubiquinone and other terpenoid-quinone biosynthesis: 1, 1
- Selenoamino acid metabolism: 1, 1
- Sulfur metabolism: 1, 1
- Cofactor and Prosthetic Group Metabolism: 1, 1
- Nucleotides and nucleic acids: 1, 1

Biomass reaction Ec_biomass_iJO1366_WT_53p95M: 0.000223 10-Formyltetrahydrofolate [cytosol] + 0.000223 2-Demethylmenaquinol 8 [cytosol] + 2.5e-05 [2Fe-2S] iron-sulfur cluster [cytosol] + 0.000248 [4Fe-4S] iron-sulfur cluster [cytosol] + 0.000223 5-Methyltetrahydrofolate [cytosol] + 0.000279 Acetyl-CoA [cytosol] + 0.000223 Adenosylcobalamin [cytosol] + 0.499149 L-Alanine [cytosol] + 0.000223 S-Adenosyl-L-methionine [cytosol] + 0.28742 L-Arginine [cytosol] + 0.234232 L-Asparagine [cytosol] + 0.234232 L-Aspartate [cytosol] + 54.12 ATP [cytosol] + 0.000116 bis-molybdopterin guanine dinucleotide [cytosol] + 2e-06 Biotin [cytosol] + 0.004952 Calcium [cytosol] + 0.000223 chorismate [cytosol] + 0.004952 Chloride [cytosol] + 0.000168 Coenzyme A [cytosol] + 2.4e-05 Co2+ [cytosol] + 0.129799 CTP [cytosol] + 0.000674 Cu2+ [cytosol] + 0.088988 L-Cysteine [cytosol] + 0.024805 dATP [cytosol] + 0.025612 dCTP [cytosol] + 0.025612 dGTP [cytosol] + 0.024805 dTTP [cytosol] + 0.000223 Enterochelin [cytosol] + 0.000223 Flavin adenine dinucleotide oxidized [cytosol] + 0.006388 Fe2+ [cytosol] + 0.007428 Fe3+ [cytosol] + 0.255712 L-Glutamine [cytosol] + 0.255712 L-Glutamate [cytosol] + 0.595297 Glycine [cytosol] + 0.154187 glycogen [cytosol] + 0.000223 Reduced glutathione [cytosol] + 0.209121 GTP [cytosol] + 48.7529 H2O [cytosol] + 0.000223 Heme O [cytosol] + 0.092056 L-Histidine [cytosol] + 0.282306 L-Isoleucine [cytosol] + 0.18569 potassium [cytosol] + 0.437778 L-Leucine [cytosol] + 3e-06 lipoate (protein bound) [cytosol] + 0.333448 L-Lysine [cytosol] + 3.1e-05 Malonyl-CoA [cytosol] + 0.149336 L-Methionine [cytosol] + 0.008253 magnesium [cytosol] + 0.000223 5,10-Methylenetetrahydrofolate [cytosol] + 0.000658 Mn2+ [cytosol] + 7e-06 Molybdate [cytosol] + 7e-06 molybdopterin cytosine dinucleotide [cytosol] + 7e-06 molybdopterin guanine dinucleotide [cytosol] + 0.000223 Menaquinol 8 [cytosol] + 0.001787 Nicotinamide adenine dinucleotide [cytosol] + 4.5e-05 Nicotinamide adenine dinucleotide - reduced [cytosol] + 0.000112 Nicotinamide adenine dinucleotide phosphate [cytosol] + 0.000335 Nicotinamide adenine dinucleotide phosphate - reduced [cytosol] + 0.012379 Ammonium [cytosol] + 0.000307 nickel [cytosol] + 0.012366 phosphatidylethanolamine (dihexadecanoyl, n-C16:0) [cytosol] + 0.009618 phosphatidylethanolamine (dihexadec-9enoyl, n-C16:1) [cytosol] + 0.004957 phosphatidylethanolamine (dioctadec-11-enoyl, n-C18:1) [cytosol] + 0.005707 Phosphatidylglycerol (dihexadecanoyl, n-C16:0) [cytosol] + 0.004439 Phosphatidylglycerol (dihexadec-9-enoyl, n-C16:1) [cytosol] + 0.002288 Phosphatidylglycerol (dioctadec-11-enoyl, n-C18:1) [cytosol] + 0.180021 L-Phenylalanine [cytosol] + 0.000223 Protoheme [cytosol] + 0.214798 L-Proline [cytosol] + 0.03327 Putrescine [cytosol] + 0.000223 Pyridoxal 5'-phosphate [cytosol] + 0.000223 Ubiquinol-8 [cytosol] + 0.000223 Riboflavin [cytosol] + 0.209684 L-Serine [cytosol] + 0.000223 Siroheme [cytosol] + 0.004126 Sulfate [cytosol] + 0.006744 Spermidine [cytosol] + 9.8e-05 Succinyl-CoA [cytosol] + 0.000223 5,6,7,8-Tetrahydrofolate [cytosol] + 0.000223 Thiamine diphosphate [cytosol] + 0.246506 L-Threonine [cytosol] + 0.055234 L-Tryptophan [cytosol] + 0.133993 L-Tyrosine [cytosol] + 5.5e-05 Undecaprenyl diphosphate [cytosol] + 0.140101 UTP [cytosol] + 0.411184 L-Valine [cytosol] + 0.000324 Zinc [cytosol] + 0.008151 core oligosaccharide lipid A [extracellular space] + 0.002944 cardiolipin (tetrahexadecanoyl, n-C16:0) [periplasm] + 0.00229 cardiolipin (tetrahexadec-9-enoyl, n-C16:1) [periplasm] + 0.00118 cardiolipin (tetraoctadec-11-enoyl, n-C18:1) [periplasm] + 0.001345 two linked disacharide tripeptide murein units (uncrosslinked, middle of chain) [periplasm] + 0.000605 two disacharide linked murein units, tripeptide crosslinked tetrapeptide (A2pm->D-ala) (middle of chain) [periplasm] + 0.005381 two linked disacharide tetrapeptide murein units (uncrosslinked, middle of chain) [periplasm] + 0.005448 two disacharide linked murein units, tetrapeptide corsslinked tetrapeptide (A2pm->D-ala) (middle of chain) [periplasm] + 0.000673 three disacharide linked murein units (tetrapeptide crosslinked tetrapeptide (A2pm->D-ala) & tetrapeptide corsslinked tetrapeptide (A2pm->D-ala)) (middle of chain) [periplasm] + 0.031798 phosphatidylethanolamine (dihexadecanoyl, n-C16:0) [periplasm] + 0.024732 phosphatidylethanolamine (dihexadec-9enoyl, n-C16:1) [periplasm] + 0.012747 phosphatidylethanolamine (dioctadec-11-enoyl, n-C18:1) [periplasm] + 0.004892 Phosphatidylglycerol (dihexadecanoyl, n-C16:0) [periplasm] + 0.003805 Phosphatidylglycerol (dihexadec-9-enoyl, n-C16:1) [periplasm] + 0.001961 Phosphatidylglycerol (dioctadec-11-enoyl, n-C18:1) [periplasm] => 53.95 ADP [cytosol] + 53.95 H+ [cytosol] + 53.9459 Phosphate [cytosol] + 0.749831 Diphosphate [cytosol]

Biomass reaction Ec_biomass_iJO1366_core_53p95M: 0.000223 10-Formyltetrahydrofolate [cytosol] + 2.6e-05 [2Fe-2S] iron-sulfur cluster [cytosol] + 0.000223 2-Octaprenyl-6-hydroxyphenol [cytosol] + 0.00026 [4Fe-4S] iron-sulfur cluster [cytosol] + 0.513689 L-Alanine [cytosol] + 0.000223 S-Adenosyl-L-methionine [cytosol] + 0.295792 L-Arginine [cytosol] + 0.241055 L-Asparagine [cytosol] + 0.241055 L-Aspartate [cytosol] + 54.1248 ATP [cytosol] + 0.000122 bis-molybdopterin guanine dinucleotide [cytosol] + 2e-06 Biotin [cytosol] + 0.005205 Calcium [cytosol] + 0.005205 Chloride [cytosol] + 0.000576 Coenzyme A [cytosol] + 2.5e-05 Co2+ [cytosol] + 0.133508 CTP [cytosol] + 0.000709 Cu2+ [cytosol] + 0.09158 L-Cysteine [cytosol] + 0.026166 dATP [cytosol] + 0.027017 dCTP [cytosol] + 0.027017 dGTP [cytosol] + 0.026166 dTTP [cytosol] + 0.000223 Flavin adenine dinucleotide oxidized [cytosol] + 0.006715 Fe2+ [cytosol] + 0.007808 Fe3+ [cytosol] + 0.26316 L-Glutamine [cytosol] + 0.26316 L-Glutamate [cytosol] + 0.612638 Glycine [cytosol] + 0.215096 GTP [cytosol] + 48.6015 H2O [cytosol] + 0.094738 L-Histidine [cytosol] + 0.290529 L-Isoleucine [cytosol] + 0.195193 potassium [cytosol] + 0.450531 L-Leucine [cytosol] + 0.343161 L-Lysine [cytosol] + 0.153686 L-Methionine [cytosol] + 0.008675 magnesium [cytosol] + 0.000223 5,10-Methylenetetrahydrofolate [cytosol] + 0.000691 Mn2+ [cytosol] + 7e-06 Molybdate [cytosol] + 0.001831 Nicotinamide adenine dinucleotide [cytosol] + 0.000447 Nicotinamide adenine dinucleotide phosphate [cytosol] + 0.013013 Ammonium [cytosol] + 0.000323 nickel [cytosol] + 0.017868 phosphatidylethanolamine (dihexadecanoyl, n-C16:0) [cytosol] + 0.054154 phosphatidylethanolamine (dihexadec-9enoyl, n-C16:1) [cytosol] + 0.185265 L-Phenylalanine [cytosol] + 0.000223 Protoheme [cytosol] + 0.221055 L-Proline [cytosol] + 0.000223 Pyridoxal 5'-phosphate [cytosol] + 0.000223 Riboflavin [cytosol] + 0.215792 L-Serine [cytosol] + 0.000223 Siroheme [cytosol] + 0.004338 Sulfate [cytosol] + 0.000223 5,6,7,8-Tetrahydrofolate [cytosol] + 0.000223 Thiamine diphosphate [cytosol] + 0.253687 L-Threonine [cytosol] + 0.056843 L-Tryptophan [cytosol] + 0.137896 L-Tyrosine [cytosol] + 5.5e-05 Undecaprenyl diphosphate [cytosol] + 0.144104 UTP [cytosol] + 0.423162 L-Valine [cytosol] + 0.000341 Zinc [cytosol] + 0.019456 KDO(2)-lipid IV(A) [extracellular space] + 0.013894 two disacharide linked murein units, pentapeptide crosslinked tetrapeptide (A2pm->D-ala) (middle of chain) [periplasm] + 0.045946 phosphatidylethanolamine (dihexadecanoyl, n-C16:0) [periplasm] + 0.02106 phosphatidylethanolamine (dihexadec-9enoyl, n-C16:1) [periplasm] => 53.95 ADP [cytosol] + 53.95 H+ [cytosol] + 53.9457 Phosphate [cytosol] + 0.773903 Diphosphate [cytosol]